Exchange and demand reactions in an organism or community that the file does not name
Subsystem of 1496.5985.PATRIC.KEGGprot.bhi (csbl/cdifficile_diet_interactions), a genome-scale metabolic model of an organism or community that the file does not name. It holds 47 reactions.

Boundary reactions, cytosol, leaves the system: Biomass.
Boundary reactions, extracellular, both ways: Mn2+; L-Tyrosine; Nitrate; Co2+; Sucrose; L-Isoleucine; L-Arginine; L-Histidine; L-Phenylalanine; Folate; L-Valine; Riboflavin; Mg; Phosphate; L-Glutamate; BIOT; Ca2+; Nitrite; PAN; L-Methionine; Na+; Fe2+; L-Proline; Cl-; L-Lysine; Nicotinamide; HYXN; K+; Cytosine; L-Leucine; Trithionate; Pyridoxol; L-Tryptophan; H+; Ubiquinol-8; H2O; D-mannose-6-phosphate; L-Alanine; L-Asparagine; L-Aspartate; L-Cysteine; L-Glutamine; Glycine; L-Serine; L-Threonine; D-Glucose.